Vitamin A metabolism in Escherichia coli 5 2239
Subsystem of AGORA2 Escherichia coli 5 2239, a genome-scale metabolic model of Escherichia coli 5 2239, version 2.01. It holds 4 reactions and 9 genes.

1. Retinol Dehydrogenase (All-Trans) (RDH1), EC 1.1.1.1, 1.1.1.105
   Nicotinamide adenine dinucleotide + All-trans-Retinol <=> proton + Nicotinamide adenine dinucleotide - reduced + All-trans-Retinal  (cytosol)
   Genes: BD27_RS23770 or BD27_RS12110 or BD27_RS27690 or BD27_RS10405 or BD27_RS03535

2. Retinol Isomerase (11-Cis) (RETI1), EC 5.2.1.7
   All-trans-Retinol <=> 11-cis-retinol  (cytosol)
   Genes: WP_001216325.1

3. Long-Chain-Alcohol O-Fatty-Acyltransferase (HMR_6671), EC 2.3.1.75, 2.3.1.76, 2.3.1.135
   Palmitoyl-CoA (n-C16:0CoA) + 11-cis-retinol <=> 11-Cis-Retinyl-Palmitate + Coenzyme A  (cytosol)
   Genes: WP_000086716.1 or BD27_RS17045 or WP_000582946.1

4. Acyl-CoA:retinol O-acyltransferase (RTNLAT)
   Acyl coenzyme A + All-trans-Retinol <=> Retinyl Ester + Coenzyme A + proton  (cytosol)
   Genes: WP_000582946.1 or BD27_RS17045 or WP_000086716.1

Genes: WP_000086716.1, BD27_RS17045, WP_000582946.1, BD27_RS23770, BD27_RS12110, BD27_RS27690, BD27_RS10405, BD27_RS03535, WP_001216325.1